Cardiolipin Biosynthesis CL(i-12:0/a-17:0/i-15:0/a-17:0) (SMP0050256, PW051164)

Organism: Homo sapiens
Category: Disease

Summary:
Cardiolipin (CL) is an important component of the inner mitochondrial membrane where it constitutes about 20% of the total lipid composition. It is essential for the optimal function of numerous enzymes that are involved in mitochondrial energy metabolism. (Wikipedia) Cardiolipin biosynthesis occurs mainly in the mitochondria, but there also exists an alternative synthesis route for CDP-diacylglycerol that takes place in the endoplasmic reticulum. This second route may supplement this pathway. All membrane-localized enzymes are coloured dark green in the image. First, dihydroxyacetone phosphate (or glycerone phosphate) from glycolysis is used by the cytosolic enzyme glycerol-3-phosphate dehydrogenase [NAD(+)] to synthesize sn-glycerol 3-phosphate. Second, the mitochondrial outer membrane enzyme glycerol-3-phosphate acyltransferase esterifies an acyl-group to the sn-1 position of sn-glycerol 3-phosphate to form 1-acyl-sn-glycerol 3-phosphate (lysophosphatidic acid or LPA). Third, the enzyme 1-acyl-sn-glycerol-3-phosphate acyltransferase converts LPA into phosphatidic acid (PA or 1,2-diacyl-sn-glycerol 3-phosphate) by esterifying an acyl-group to the sn-2 position of the glycerol backbone. PA is then transferred to the inner mitochondrial membrane to continue cardiolipin synthesis. Fourth, magnesium-dependent phosphatidate cytidylyltransferase catalyzes the conversion of PA into CDP-diacylglycerol. Fifth, CDP-diacylglycerol--glycerol-3-phosphate 3-phosphatidyltransferase synthesizes phosphatidylglycerophosphate (PGP). Sixth, phosphatidylglycerophosphatase and protein-tyrosine phosphatase dephosphorylates PGP to form phosphatidylglycerol (PG). Last, cardiolipin synthase catalyzes the synthesis of cardiolipin by transferring a phosphatidyl group from a second CDP-diacylglycerol to PG. It requires a divalent metal cation cofactor. Newly synthesized cardiolipins undergo remodeling, a process carried out by the enzyme tafazzin. A mutated tafazzin gene disrupts this post-synthetic remodeling and causes Barth syndrome (BTHS), an X-linked human disease (PMID: 16973164). BTHS patients seem to lack acyl specificity and consequently, many potential cardiolipin species can exist (PMID: 16226238).

Steps:
1. NADH + Dihydroxyacetone phosphate + Hydrogen Ion => NAD + Glycerol 3-phosphate; enzyme: Glycerol-3-phosphate dehydrogenase [NAD(+)], cytoplasmic (GPD1)
2. Isododecanoyl-CoA + Glycerol 3-phosphate => Coenzyme A + LPA(i-12:0/0:0); enzyme: Glycerol-3-phosphate acyltransferase 1, mitochondrial (GPAM)
3. LPA(i-12:0/0:0) + Anteisoheptadecanoyl-CoA => Coenzyme A + PA(i-12:0/a-17:0); enzyme: 1-acyl-sn-glycerol-3-phosphate acyltransferase epsilon (AGPAT5)
4. Cytidine triphosphate + PA(i-12:0/a-17:0) => CDP-DG(i-12:0/a-17:0) + Pyrophosphate; enzyme: Phosphatidate cytidylyltransferase 2 (CDS2); EC 2.7.7.41
5. CDP-DG(i-12:0/a-17:0) + Glycerol 3-phosphate => Cytidine monophosphate + PGP(i-12:0/a-17:0); enzyme: CDP-diacylglycerol--glycerol-3-phosphate 3-phosphatidyltransferase, mitochondrial (PGS1); EC 2.7.8.5
6. Water + PGP(i-12:0/a-17:0) => Phosphate + PG(i-12:0/a-17:0); enzyme: Phosphatidylglycerophosphatase and protein-tyrosine phosphatase 1 (PTPMT1)
7. CDP-DG(i-15:0/a-17:0) + PG(i-12:0/a-17:0) => Cytidine monophosphate + CL(i-12:0/a-17:0/i-15:0/a-17:0); enzyme: Cardiolipin synthase (CRLS1)

Linked pathways:
Glycolysis via Dihydroxyacetone phosphate

Proteins:
Phosphatidate cytidylyltransferase 2 (CDS2, O95674); Cardiolipin synthase (CRLS1, Q9UJA2); CDP-diacylglycerol--glycerol-3-phosphate 3-phosphatidyltransferase, mitochondrial (PGS1, Q32NB8); Glycerol-3-phosphate acyltransferase 1, mitochondrial (GPAM, Q9HCL2); Glycerol-3-phosphate dehydrogenase [NAD(+)], cytoplasmic (GPD1, P21695); Phosphatidylglycerophosphatase and protein-tyrosine phosphatase 1 (PTPMT1, Q8WUK0); 1-acyl-sn-glycerol-3-phosphate acyltransferase epsilon (AGPAT5, Q9NUQ2)

Metabolites:
Anteisoheptadecanoyl-CoA; CDP-DG(i-12:0/a-17:0); CDP-DG(i-15:0/a-17:0); CL(i-12:0/a-17:0/i-15:0/a-17:0); Coenzyme A; Cytidine monophosphate; Cytidine triphosphate; Dihydroxyacetone phosphate; Glycerol 3-phosphate; Hydrogen Ion; Isododecanoyl-CoA; LPA(i-12:0/0:0); NAD; NADH; PA(i-12:0/a-17:0); PG(i-12:0/a-17:0); PGP(i-12:0/a-17:0); Phosphate; Pyrophosphate; Water

References:
PMID 16678169, PMID 21173190, PMID 22409430, PMID 18238778, PMID 16460752, PMID 24549054, PMID 7772607, PMID 14702039, PMID 17974005